A KEGG organism pathway
Organism: Mycobacterium sp. EPa45 (Prokaryotes > Bacteria > Actinomycetota > Mycobacterium)
The steps and any description are KEGG's general ones. This genome's genes are matched to them by orthology.

## Reactions
* Nitrite => Ammonia. Ammonia + 3 NAD+ + 2 H2O <=> Nitrite + 3 NADH + 3 H+ (R00787, EC 1.7.1.15). Catalysed by nitrite reductase (NADH) large subunit: AB431_13830; nitrite reductase (NADH) small subunit: AB431_13835.
* Ammonia => L-Glutamine. ATP + L-Glutamate + Ammonia <=> ADP + Orthophosphate + L-Glutamine (R00253, EC 6.3.1.2). Catalysed by glutamine synthetase: AB431_20090, AB431_20455, AB431_27410, AB431_18945, AB431_18980, AB431_16700, AB431_19545, AB431_11065.
* L-Glutamate <=> Ammonia. L-Glutamate + NAD+ + H2O <=> 2-Oxoglutarate + Ammonia + NADH + H+ (R00243, EC 1.4.1.2). Catalysed by glutamate dehydrogenase: AB431_20685.
* L-Glutamate <=> Ammonia. L-Glutamate + NADP+ + H2O <=> 2-Oxoglutarate + Ammonia + NADPH + H+ (R00248, EC 1.4.1.13). Catalysed by glutamate synthase (NADPH) large chain: AB431_18280, AB431_28345; glutamate synthase (NADPH) small chain: gltD (AB431_18275), gltD (AB431_28340).
* L-Glutamine => L-Glutamate. 2 L-Glutamate + NADP+ <=> L-Glutamine + 2-Oxoglutarate + NADPH + H+ (R00114, EC 1.4.1.13). Catalysed by glutamate synthase (NADPH) large chain: AB431_18280, AB431_28345; glutamate synthase (NADPH) small chain: gltD.
* CO2 => HCO3-. HCO3- + H+ <=> CO2 + H2O (R10092, EC 4.2.1.1). Catalysed by carbonic anhydrase: AB431_19920, AB431_26670, AB431_22665, AB431_12635.
* 2-Nitropropane => Nitrite. Ethylnitronate + Oxygen + Reduced FMN <=> Acetaldehyde + Nitrite + FMN + H2O (R00025, EC 1.13.12.16). Catalysed by nitronate monooxygenase: AB431_19190, AB431_11460.

## Other genes on the map
* AB431_13825: major facilitator transporter [K02575]

This pathway is Nitrogen metabolism - Mycobacterium sp. EPa45.
KEGG pathway mye00910
Class: Metabolism > Energy metabolism
